Folate metabolism in Salmonella enterica subsp enterica serovar Enteritidis str CDC 2010K 0956
Subsystem of AGORA2 Salmonella enterica subsp enterica serovar Enteritidis str CDC 2010K 0956, a genome-scale metabolic model of Salmonella enterica subsp enterica serovar Enteritidis str CDC 2010K 0956, version 2.01. It holds 23 reactions and 18 genes.

1. 4-amino-4-deoxychorismate synthase, EC 2.6.1.85
   chorismate + L-glutamine => 4-amino-4-deoxychorismate + L-glutamate  (cytosol)
   Genes: 886723.3.1275_21.peg or 886723.3.1473_22.peg
   MetaNetX MNXR30623

2. 4-aminobenzoate synthase, EC 4.1.3.38
   4-amino-4-deoxychorismate => 4-Aminobenzoate + H+ + Pyruvate  (cytosol)
   Genes: 886723.3.3269.peg
   MetaNetX MNXR467

3. dihydropteroate synthase, EC 2.5.1.15
   2-Amino-4-hydroxy-6-hydroxymethyl-7,8-dihydropteridine + 4-Aminobenzoate => Dihydropteroate + H2O  (cytosol)
   Genes: SEEE0956_RS29560
   MetaNetX MNXR1587

4. dihydrofolate synthase, EC 6.3.2.12
   ATP + Dihydropteroate + L-glutamate => ADP + 7,8-Dihydrofolate + H+ + phosphate  (cytosol)
   Genes: 886723.3.359_11_19.peg
   MetaNetX MNXR32670

5. dihydrofolate reductase, EC 1.5.1.3
   7,8-Dihydrofolate + NADP+ <=> Folate + NADPH  (cytosol)
   Genes: SEEE0956_RS46275
   MetaNetX MNXR2269

6. Dihydrofolate Reductase, EC 1.5.1.3
   7,8-Dihydrofolate + H+ + NADPH <=> NADP+ + 5,6,7,8-Tetrahydrofolate  (cytosol)
   Genes: 886723.3.4723_12.peg
   Rhea 15012; KEGG R00939; MetaNetX MNXR97401

7. TetrahydrofolateL-glutamate gamma-ligase (ADP-forming), EC 6.3.2.17
   ATP + L-glutamate + 5,6,7,8-Tetrahydrofolate => ADP + H+ + phosphate + Tetrahydrofolyl-[Glu](2)  (cytosol)
   Genes: 886723.3.359_11_19.peg
   MetaNetX MNXR82872

8. dihydropteroate synthase, EC 2.5.1.15
   2-Amino-4-hydroxy-6-hydroxymethyl-7,8-dihydropteridine diphosphate + 4-Aminobenzoate => Dihydropteroate + Diphosphate  (cytosol)
   Genes: 886723.3.1120.peg
   MetaNetX MNXR69004

9. Folylpolyglutamate Synthetase (10Fthf), EC 6.3.2.17
   10-Formyltetrahydrofolate + ATP + 4 L-glutamate => 10-formyltetrahydrofolate-[Glu](5) + ADP + 3 H2O + H+ + phosphate  (cytosol)
   Genes: SEEE0956_RS25975 and SEEE0956_RS25975
   MetaNetX MNXR81305

10. Meso-diaminopimelate D-dehydrogenase, EC 1.4.1.16
   meso-2,6-Diaminoheptanedioate + H2O + NADP+ <=> H+ + L-2-Amino-6-oxopimelate + NADPH + Ammonium  (cytosol)
   Genes: 886723.3.354.peg or 886723.3.758.peg
   MetaNetX MNXR93769

11. Dihydroneopterin triphosphate pyrophosphatase, EC 3.6.1.-
   7,8-dihydroneopterin 3-triphosphate(4-) + H2O => Dihydroneopterin monophosphate + H+ + Diphosphate  (cytosol)
   MetaNetX MNXR1717

12. Dihydroneopterin monophosphate dephosphorylase, EC 3.6.1.-
   Dihydroneopterin monophosphate + H2O => Dihydroneopterin + phosphate  (cytosol)
   MetaNetX MNXR1716

13. dihydroneopterin aldolase, EC 4.1.2.25
   Dihydroneopterin => 2-Amino-4-hydroxy-6-hydroxymethyl-7,8-dihydropteridine + glycolaldehyde  (cytosol)
   Genes: 886723.3.1037_7.peg
   MetaNetX MNXR1567

14. 2-amino-4-hydroxy-6-hydroxymethyldihydropteridine diphosphokinase, EC 2.7.6.3
   2-Amino-4-hydroxy-6-hydroxymethyl-7,8-dihydropteridine + ATP => 2-Amino-4-hydroxy-6-hydroxymethyl-7,8-dihydropteridine diphosphate + AMP + H+  (cytosol)
   Genes: 886723.3.4617.peg
   MetaNetX MNXR55638

15. 5-Formethyltetrahydrofolate Cyclo-Ligase, EC 6.3.3.2
   5-formyltetrahydrofolate(2-) + ATP => ADP + 5,10-Methenyltetrahydrofolate + phosphate  (cytosol)
   Genes: SEEE0956_RS28105
   Rhea 10491; KEGG R02301; MetaNetX MNXR99668

16. Methenyltetrahydrofolate Cyclohydrolase, EC 3.5.4.9
   H2O + 5,10-Methenyltetrahydrofolate <=> 10-Formyltetrahydrofolate + H+  (cytosol)
   Genes: SEEE0956_RS43555 and SEEE0956_RS43555
   Rhea 23703; KEGG R01655; MetaNetX MNXR101748

17. formyltetrahydrofolate deformylase, EC 3.5.1.10
   10-Formyltetrahydrofolate + H2O => Formate + H+ + 5,6,7,8-Tetrahydrofolate  (cytosol)
   Genes: SEEE0956_RS30905
   MetaNetX MNXR2317

18. Methylenetetrahydrofolate Dehydrogenase (NADP), EC 1.5.1.5
   5,10-Methylenetetrahydrofolate + NADP+ <=> 5,10-Methenyltetrahydrofolate + NADPH  (cytosol)
   Genes: SEEE0956_RS43555 and SEEE0956_RS43555
   Rhea 22815; KEGG R01220; MetaNetX MNXR101749

19. methylenetetrahydrofolate reductase NADPH2, EC 1.5.1.20
   5-Methyltetrahydrofolate + NADP+ <=> 2 H+ + 5,10-Methylenetetrahydrofolate + NADPH  (cytosol)
   Genes: SEEE0956_RS33780
   MetaNetX MNXR3645

20. GTP 7, 8-8, 9-Dihydrolase, EC 3.5.4.16
   GTP + H2O => Formamidopyrimidine nucleoside triphosphate  (cytosol)
   Genes: SEEE0956_RS45015
   MetaNetX MNXR2834

21. Formamidopyrimidine Nucleoside Triphosphate 7, 8-8, 9-Dihydrolase, EC 3.5.4.16
   Formamidopyrimidine nucleoside triphosphate + H2O => 2,5-Diaminopyrimidine nucleoside triphosphate + Formate + H+  (cytosol)
   Genes: SEEE0956_RS45015
   MetaNetX MNXR85297

22. GTP 7, 8-8, 9-Dihydrolase, EC 3.5.4.16
   2,5-Diaminopyrimidine nucleoside triphosphate => 2,5-Diamino-6-(5-triphosphoryl-3,4-trihydroxy-2-oxopentyl)- amino-4-oxopyrimidine  (cytosol)
   Genes: SEEE0956_RS45015
   MetaNetX MNXR74388

23. 2-Amino-4-Hydroxy-6- (Erythro-1, 2, 3-Trihydroxypropyl) Dihydropteridine Triphosphate 7, 8-8, 9-Dihydrolase, EC 3.5.4.16
   7,8-dihydroneopterin 3-triphosphate(4-) + H2O => 2,5-Diamino-6-(5-triphosphoryl-3,4-trihydroxy-2-oxopentyl)- amino-4-oxopyrimidine  (cytosol)
   Genes: SEEE0956_RS45015
   MetaNetX MNXR74304